One subsystem of bin_023 (David-Lee86/min-com-choc), a genome-scale metabolic model of an organism or community that the file does not name: 4 reactions and 6 genes.

- an oleoyl-[acp] + a malonyl-[acp] + H+ => an (11Z)-3-oxo-icos-11-enoyl-[acp] + a soluble [acyl-carrier protein] + CO2 in the cytosol. RXN-16629, encoded by (bin_023_contig60_30245_30700_-) or (bin_023_contig60_30062_30232_-).
- an (11Z)-3-oxo-icos-11-enoyl-[acp] + NADPH + H+ => a (3R,11Z)-3-hydroxy-icos-11-enoyl-[acp] + NADP+ in the cytosol. RXN-16630, encoded by (bin_023_contig102_3666_4436_+) or (bin_023_contig83_146971_147750_+).
- a (3R,11Z)-3-hydroxy-icos-11-enoyl-[acp] => a (2E,11Z)-icosa-2,11-dienoyl-[acp] + H2O in the cytosol. RXN-16631, encoded by (bin_023_contig83_110074_110418_-) or (bin_023_contig70_44939_45340_+).
- a (2E,11Z)-icosa-2,11-dienoyl-[acp] + NADH + H+ => a gondoyl-[acp] + NAD+ in the cytosol. RXN-16632, no gene assigned.

Subsystem: gondoate biosynthesis (anaerobic)